# Metabolic pathways - Mycobacterium paraterrae (part 6 of 8)
KEGG pathway mpaa01100
Organism: Mycobacterium paraterrae (Prokaryotes > Bacteria > Actinomycetota > Mycobacterium)
Genes are placed on KEGG's reference pathway by orthology. The organism may not use every step.

## Further reactions
Sedoheptulose 7-phosphate <=> D-glycero-alpha-D-manno-Heptose 7-phosphate (R09769, EC 5.3.1.28). Catalysed by D-sedoheptulose 7-phosphate isomerase: MKK62_16015.
4-Isopropylbenzaldehyde <=> p-Cumate. 4-Isopropylbenzaldehyde + NAD+ + H2O <=> p-Cumate + NADH + H+ (R05235, EC 1.2.1.29). Catalysed by p-cumic aldehyde dehydrogenase: MKK62_10275.
L-Arogenate <=> L-Phenylalanine. L-Arogenate <=> L-Phenylalanine + H2O + CO2 (R00691, EC 4.2.1.51). Catalysed by prephenate dehydratase: pheA.
L-Glutamate 5-semialdehyde <=> L-Glutamate. L-Glutamate 5-semialdehyde + NADP+ + H2O <=> L-Glutamate + NADPH + H+ (R13148, EC 1.2.1.88). Catalysed by 1-pyrroline-5-carboxylate dehydrogenase: pruA (MKK62_06185).
Nitrite <=> Ammonia. Ammonia + 3 NAD+ + 2 H2O <=> Nitrite + 3 NADH + 3 H+ (R00787, EC 1.7.1.15). Catalysed by nitrite reductase (NADH) large subunit: nirB (MKK62_13445); nitrite reductase (NADH) small subunit: nirD (MKK62_13450).
GDP-4-dehydro-6-deoxy-D-mannose <=> GDP-L-fucose. GDP-L-fucose + NADP+ <=> GDP-4-dehydro-6-deoxy-D-mannose + NADPH + H+ (R05692, EC 1.1.1.271). Catalysed by GDP-L-fucose synthase: MKK62_05215.
UDP-alpha-D-galactose <=> UDP-alpha-D-galactofuranose (R00505, EC 5.4.99.9). Catalysed by UDP-galactopyranose mutase: glf (MKK62_00420).
Hexadecanoic acid <=> Palmitoyl-CoA. ATP + Hexadecanoic acid + CoA <=> AMP + Palmitoyl-CoA + Diphosphate (R01280, EC 6.2.1.3). Catalysed by long-chain-fatty-acid---CoA ligase: MKK62_09700, fadD4 (MKK62_09820), MKK62_10480, MKK62_24075.
Ubiquinone + NADH + H+ => Ubiquinol + NAD+. Ubiquinone + NADH + H+ + 4 H+ <=> Ubiquinol + NAD+ + 4 H+ (R11945, EC 7.1.1.2). Catalysed by NADH-quinone oxidoreductase subunit A: MKK62_17610; NADH-quinone oxidoreductase subunit B: MKK62_17615; NADH-quinone oxidoreductase subunit C: MKK62_17620; NADH-quinone oxidoreductase subunit D: nuoD (MKK62_17625); NADH-quinone oxidoreductase subunit E: nuoE (MKK62_17630); NADH-quinone oxidoreductase subunit F: nuoF (MKK62_17635); NADH-quinone oxidoreductase subunit G: MKK62_17640; NADH-quinone oxidoreductase subunit H: nuoH (MKK62_17645); NADH-quinone oxidoreductase subunit I: nuoI (MKK62_17650); NADH-quinone oxidoreductase subunit J: MKK62_17655; NADH-quinone oxidoreductase subunit K: nuoK (MKK62_17660); NADH-quinone oxidoreductase subunit L: nuoL (MKK62_17665); NADH-quinone oxidoreductase subunit M: MKK62_17670; NADH-quinone oxidoreductase subunit N: nuoN (MKK62_17675).
D-Ribose 5-phosphate <=> 5-Phospho-alpha-D-ribose 1-diphosphate. ATP + D-Ribose 5-phosphate <=> AMP + 5-Phospho-alpha-D-ribose 1-diphosphate (R01049, EC 2.7.6.1). Catalysed by ribose-phosphate pyrophosphokinase: MKK62_05100, MKK62_18020.
D-Ribose 5-phosphate + D-Glyceraldehyde 3-phosphate + L-Glutamine <=> Pyridoxal phosphate. D-Ribose 5-phosphate + D-Glyceraldehyde 3-phosphate + L-Glutamine <=> Pyridoxal phosphate + L-Glutamate + 3 H2O + Orthophosphate (R10089, EC 4.3.3.6). Catalysed by pyridoxal 5'-phosphate synthase pdxS subunit: pdxS (MKK62_14770); pyridoxal 5'-phosphate synthase pdxT subunit: pdxT (MKK62_14760).
2-Oxoadipate <=> Glutaryl-CoA. 2-Oxoadipate + CoA + NAD+ <=> Glutaryl-CoA + CO2 + NADH + H+ (R01933, EC 1.2.1.-). Catalysed by dihydrolipoyl dehydrogenase: lpdA.
Malonyl-[acyl-carrier protein] + Hexadecanoyl-[acp] <=> 3-Oxostearoyl-[acp]. Hexadecanoyl-[acp] + Malonyl-[acyl-carrier protein] <=> 3-Oxostearoyl-[acp] + Acyl-carrier protein + CO2 (R07762, EC 2.3.1.-). Catalysed by fatty acid synthase, bacteria type: MKK62_07985.
3-Oxostearoyl-[acp] <=> (3R)-3-Hydroxyoctadecanoyl-[acyl-carrier protein]. 3-Oxostearoyl-[acp] + NADPH + H+ <=> (3R)-3-Hydroxyoctadecanoyl-[acyl-carrier protein] + NADP+ (R07763, EC 1.1.1.100, 2.3.1.-). Catalysed by 3-oxoacyl-[acyl-carrier protein] reductase: MKK62_01590, MKK62_02880, MKK62_03695, MKK62_03765, fabG, MKK62_09455, MKK62_22970, MKK62_25025, MKK62_25800, MKK62_25815, MKK62_25835; fatty acid synthase, bacteria type: MKK62_07985.
(3R)-3-Hydroxyoctadecanoyl-[acyl-carrier protein] <=> (2E)-Octadecenoyl-[acp]. (3R)-3-Hydroxyoctadecanoyl-[acyl-carrier protein] <=> (2E)-Octadecenoyl-[acp] + H2O (R07764, EC 2.3.1.-). Catalysed by fatty acid synthase, bacteria type: MKK62_07985.
(2E)-Octadecenoyl-[acp] <=> Octadecanoyl-[acyl-carrier protein]. (2E)-Octadecenoyl-[acp] + NADH + H+ <=> Octadecanoyl-[acyl-carrier protein] + NAD+ (R07765, EC 1.3.1.9, 2.3.1.-). Catalysed by enoyl-[acyl-carrier protein] reductase II: MKK62_24390; fatty acid synthase, bacteria type: MKK62_07985.
Retinol <=> Retinal. Retinol + NAD+ <=> Retinal + NADH + H+ (R02124, EC 1.1.1.1). Catalysed by alcohol dehydrogenase: MKK62_01570, MKK62_10760; S-(hydroxymethyl)glutathione dehydrogenase / alcohol dehydrogenase: MKK62_03000; alcohol dehydrogenase, propanol-preferring: MKK62_12345, MKK62_13475.
CoA <=> Acyl-carrier protein. CoA + Apo-[acyl-carrier protein] <=> Adenosine 3',5'-bisphosphate + Acyl-carrier protein (R01625, EC 2.7.8.7). Catalysed by holo-[acyl-carrier protein] synthase: MKK62_00700, MKK62_07990; enterobactin synthetase component D / holo-[acyl-carrier protein] synthase: MKK62_15740.
Pantetheine 4'-phosphate <=> Dephospho-CoA. Dephospho-CoA + H2O <=> Pantetheine 4'-phosphate + AMP (R03036, EC 3.6.1.9). Catalysed by nucleoside triphosphate diphosphatase: MKK62_05330.
Hexadecanoyl-[acp] <=> Hexadecenoyl-[acyl-carrier protein]. Hexadecanoyl-[acp] + 2 Reduced ferredoxin + Oxygen + 2 H+ <=> Hexadecenoyl-[acyl-carrier protein] + 2 Oxidized ferredoxin + 2 H2O (R08161, EC 1.14.19.2). Catalysed by acyl-[acyl-carrier protein] desaturase: MKK62_03365, MKK62_09300; acyl-[acyl-carrier protein] desaturase: MKK62_05675.
Hexadecanoyl-[acp] <=> Palmitoyl-CoA. Hexadecanoyl-[acp] + CoA <=> Palmitoyl-CoA + Acyl-carrier protein (R10700, EC 2.3.1.-). Catalysed by fatty acid synthase, bacteria type: MKK62_07985.
Acetoacetyl-CoA <=> Acetoacetate. Succinyl-CoA + Acetoacetate <=> Succinate + Acetoacetyl-CoA (R00410, EC 2.8.3.5). Catalysed by 3-oxoacid CoA-transferase subunit B: MKK62_22315.
Acetoacetyl-CoA <=> (S)-3-Hydroxybutanoyl-CoA. (S)-3-Hydroxybutanoyl-CoA + NADP+ <=> Acetoacetyl-CoA + NADPH + H+ (R01976, EC 1.1.1.157). Catalysed by 3-hydroxybutyryl-CoA dehydrogenase: MKK62_18435, MKK62_21450.
(S)-3-Hydroxybutanoyl-CoA <=> (R)-3-Hydroxybutanoyl-CoA (R03276, EC 5.1.2.3). Catalysed by 3-hydroxyacyl-CoA dehydrogenase / enoyl-CoA hydratase / 3-hydroxybutyryl-CoA epimerase: MKK62_04095.
3-Oxopropanoate <=> beta-Alanine. beta-Alanine + 2-Oxoglutarate <=> 3-Oxopropanoate + L-Glutamate (R00908, EC 2.6.1.19). Catalysed by 4-aminobutyrate aminotransferase / (S)-3-amino-2-methylpropionate transaminase / 5-aminovalerate transaminase: gabT.
Propanoyl-CoA <=> Propanoyl phosphate. Propanoyl-CoA + Orthophosphate <=> Propanoyl phosphate + CoA (R00921, EC 2.3.1.8). Catalysed by phosphate acetyltransferase: pta.
Propanoyl-CoA <=> 2-Methylacetoacetyl-CoA. Propanoyl-CoA + Acetyl-CoA <=> CoA + 2-Methylacetoacetyl-CoA (R00927, EC 2.3.1.16). Catalysed by acetyl-CoA acyltransferase: MKK62_02470, MKK62_02555, MKK62_03780, MKK62_05950, MKK62_07685, MKK62_15710, MKK62_22600.
2,5-Dichloro-4-oxohex-2-enedioate <=> 2,5-Dichloro-carboxymethylenebut-2-en-4-olide. 2,5-Dichloro-carboxymethylenebut-2-en-4-olide + H2O <=> 2,5-Dichloro-4-oxohex-2-enedioate (R06835, EC 3.1.1.45). Catalysed by carboxymethylenebutenolidase: MKK62_12550, MKK62_13175, MKK62_15500.
L-Glutamate <=> L-Glutamine. L-Glutamine + H2O <=> L-Glutamate + Ammonia (R00256, EC 3.5.1.2, 6.3.5.5). Catalysed by carbamoyl-phosphate synthase large subunit: carB; carbamoyl-phosphate synthase small subunit: carA; phosphoribosylformylglycinamidine synthase subunit PurQ / glutaminase: purQ.
L-Glutamate <=> D-Glutamate (R00260, EC 5.1.1.3). Catalysed by glutamate racemase: murI (MKK62_07450).
2-Oxoglutarate <=> L-Glutamate. 2 L-Glutamate + NADP+ <=> L-Glutamine + 2-Oxoglutarate + NADPH + H+ (R00114, EC 1.4.1.13). Catalysed by glutamate synthase (NADPH) large chain: gltB; glutamate synthase (NADPH) small chain: MKK62_00200.
L-Glutamate <=> (S)-1-Pyrroline-5-carboxylate. (S)-1-Pyrroline-5-carboxylate + NAD+ + 2 H2O <=> L-Glutamate + NADH + H+ (R00707, EC 1.2.1.88). Catalysed by 1-pyrroline-5-carboxylate dehydrogenase: pruA.
2-Oxoglutarate <=> L-Glutamate. L-Glutamate + NAD+ + H2O <=> 2-Oxoglutarate + Ammonia + NADH + H+ (R00243, EC 1.4.1.2). Catalysed by glutamate dehydrogenase: MKK62_08165.
L-erythro-4-Hydroxyglutamate <=> L-1-Pyrroline-3-hydroxy-5-carboxylate. L-1-Pyrroline-3-hydroxy-5-carboxylate + NAD+ + 2 H2O <=> L-erythro-4-Hydroxyglutamate + NADH + H+ (R04444, EC 1.2.1.88). Catalysed by 1-pyrroline-5-carboxylate dehydrogenase: pruA.
L-erythro-4-Hydroxyglutamate <=> L-1-Pyrroline-3-hydroxy-5-carboxylate. L-1-Pyrroline-3-hydroxy-5-carboxylate + NADP+ + 2 H2O <=> L-erythro-4-Hydroxyglutamate + NADPH + H+ (R04445, EC 1.2.1.88). Catalysed by 1-pyrroline-5-carboxylate dehydrogenase: pruA.
L-erythro-4-Hydroxyglutamate <=> L-4-Hydroxyglutamate semialdehyde. L-erythro-4-Hydroxyglutamate + NADH + H+ <=> L-4-Hydroxyglutamate semialdehyde + NAD+ + H2O (R05051, EC 1.2.1.88). Catalysed by 1-pyrroline-5-carboxylate dehydrogenase: pruA.
Glyoxylate <=> Glycolate. Glycolate + Acceptor <=> Glyoxylate + Reduced acceptor (R00476, EC 1.1.99.14). Catalysed by glycolate dehydrogenase FAD-linked subunit: MKK62_07010, MKK62_20600.
Pyruvate <=> (S)-Lactate. (S)-Lactate + 2 Ferricytochrome c <=> Pyruvate + 2 Ferrocytochrome c + 2 H+ (R00196, EC 1.1.2.3). Catalysed by L-lactate dehydrogenase (cytochrome): MKK62_12440.
(S)-Lactate <=> Acetate. (S)-Lactate + Oxygen <=> Acetate + CO2 + H2O (R00319, EC 1.13.12.4). Catalysed by lactate 2-monooxygenase: MKK62_16125.
Acetate <=> Acetyl adenylate. ATP + Acetate <=> Diphosphate + Acetyl adenylate (R00316, EC 6.2.1.1). Catalysed by acetyl-CoA synthetase: acs.
Acetyl adenylate <=> Acetyl-CoA. Acetyl adenylate + CoA <=> AMP + Acetyl-CoA (R00236, EC 6.2.1.1). Catalysed by acetyl-CoA synthetase: acs.
Acetaldehyde <=> Acetate. Acetaldehyde + NAD+ + H2O <=> Acetate + NADH + H+ (R00710, EC 1.2.1.3). Catalysed by aldehyde dehydrogenase (NAD+): MKK62_03035, MKK62_03920, MKK62_07530, MKK62_07965, MKK62_09395, MKK62_09580, MKK62_23075, MKK62_23535, MKK62_23890, MKK62_25490.
Acetaldehyde <=> Acetate. Acetaldehyde + NADP+ + H2O <=> Acetate + NADPH + H+ (R00711, EC 1.2.1.-). Catalysed by aldehyde dehydrogenase: MKK62_21500.
Acetyl phosphate <=> Acetate. Acetyl phosphate + H2O <=> Acetate + Orthophosphate (R00317, EC 3.6.1.7). Catalysed by acylphosphatase: MKK62_16285.
D-Alanine <=> D-Alanyl-D-alanine. ATP + 2 D-Alanine <=> ADP + Orthophosphate + D-Alanyl-D-alanine (R01150, EC 6.3.2.4). Catalysed by D-alanine-D-alanine ligase: MKK62_12410, MKK62_16410.
Pyruvate <=> Mercaptopyruvate. Mercaptopyruvate + Thioredoxin <=> Hydrogen sulfide + Pyruvate + Thioredoxin disulfide (R03105, EC 2.8.1.2). Catalysed by thiosulfate/3-mercaptopyruvate sulfurtransferase: MKK62_03300, MKK62_04355, MKK62_18795.
Pyruvate <=> Acetate. Pyruvate + Ubiquinone + H2O <=> Acetate + Ubiquinol + CO2 (R03145, EC 1.2.5.1). Catalysed by pyruvate dehydrogenase (quinone): MKK62_22825.
L-Cysteine + [Enzyme]-cysteine <=> [Enzyme]-S-sulfanylcysteine. [Enzyme]-cysteine + L-Cysteine <=> [Enzyme]-S-sulfanylcysteine + L-Alanine (R07460, EC 2.8.1.7). Catalysed by cysteine desulfurase: MKK62_16690.
3-Sulfino-L-alanine <=> Hypotaurine. 3-Sulfino-L-alanine <=> Hypotaurine + CO2 (R02466, EC 4.1.1.15). Catalysed by glutamate decarboxylase: MKK62_19480.
Taurine <=> L-Cysteate. L-Cysteate <=> Taurine + CO2 (R01682, EC 4.1.1.15). Catalysed by glutamate decarboxylase: MKK62_19480.
Phosphoenolpyruvate <=> Pyruvate. Nucleoside triphosphate + Pyruvate <=> NDP + Phosphoenolpyruvate (R02320, EC 2.7.1.40). Catalysed by pyruvate kinase: pyk.
Phosphoenolpyruvate <=> Enolpyruvoyl-2-diphospho-5'-guanosine. Phosphoenolpyruvate + GTP <=> Enolpyruvoyl-2-diphospho-5'-guanosine + Diphosphate (R12646, EC 2.7.7.105). Catalysed by 2-phospho-L-lactate/phosphoenolpyruvate guanylyltransferase: cofC.
Enolpyruvoyl-2-diphospho-5'-guanosine <=> Dehydro coenzyme F420-0. Enolpyruvoyl-2-diphospho-5'-guanosine + 7,8-Didemethyl-8-hydroxy-5-deazariboflavin <=> GMP + Dehydro coenzyme F420-0 (R12648, EC 2.7.8.28). Catalysed by LPPG:FO 2-phospho-L-lactate transferase: cofD.
Dehydro coenzyme F420-0 <=> Coenzyme F420-0. Coenzyme F420-0 + FMN <=> Dehydro coenzyme F420-0 + Reduced FMN (R12720, EC 1.3.8.17). Catalysed by dehydro coenzyme F420 reductase / coenzyme F420-0:L-glutamate ligase / coenzyme F420-1:gamma-L-glutamate ligase: MKK62_18625.
Oxaloacetate <=> L-Aspartate. L-Aspartate + H2O + Oxygen <=> Oxaloacetate + Ammonia + Hydrogen peroxide (R00357, EC 1.4.3.16). Catalysed by L-aspartate oxidase: MKK62_11215.
2-Oxoglutarate <=> Succinyl-CoA. 2-Oxoglutarate + CoA + NAD+ <=> Succinyl-CoA + CO2 + NADH + H+ (R08549, EC 1.2.1.105). Catalysed by dihydrolipoyl dehydrogenase: lpdA; multifunctional 2-oxoglutarate metabolism enzyme: MKK62_06720.
D-Glutamate <=> D-Glutamine. D-Glutamine + H2O <=> D-Glutamate + Ammonia (R01579, EC 3.5.1.2). Catalysed by phosphoribosylformylglycinamidine synthase subunit PurQ / glutaminase: purQ.
(3S)-Citramalyl-CoA <=> (S)-2-Methylmalate. Succinyl-CoA + (S)-2-Methylmalate <=> Succinate + (3S)-Citramalyl-CoA (R03154, EC 2.8.3.22). Catalysed by itaconate CoA-transferase: MKK62_03770.
Lanosterol <=> 4,4-Dimethyl-5alpha-cholesta-8,14,24-trien-3beta-ol. Lanosterol + 6 Reduced ferredoxin + 6 H+ + 3 Oxygen <=> 4,4-Dimethyl-5alpha-cholesta-8,14,24-trien-3beta-ol + Formate + 6 Oxidized ferredoxin + 4 H2O (R12323, EC 1.14.15.36). Catalysed by sterol 14alpha-demethylase: MKK62_03015.
Succinate semialdehyde <=> 2,4-Dihydroxyhept-2-enedioate. Succinate semialdehyde + Pyruvate <=> 2,4-Dihydroxyhept-2-enedioate (R01647, EC 4.1.2.52). Catalysed by 4-hydroxy-2-oxoheptanedioate aldolase: MKK62_09755.
2-Hydroxy-2,4-pentadienoate <=> 2-Hydroxy-6-oxonona-2,4-diene-1,9-dioate. 2-Hydroxy-2,4-pentadienoate + Succinate <=> 2-Hydroxy-6-oxonona-2,4-diene-1,9-dioate + H2O (R02603, EC 3.7.1.14). Catalysed by 2-hydroxy-6-oxonona-2,4-dienedioate hydrolase: MKK62_03590, MKK62_03865.
2-Methylpropanoyl-CoA <=> 2-Methylprop-2-enoyl-CoA. 2-Methylpropanoyl-CoA + Acceptor <=> 2-Methylprop-2-enoyl-CoA + Reduced acceptor (R02661, EC 1.3.8.5, 1.3.8.7). Catalysed by acyl-CoA dehydrogenase: MKK62_00150, MKK62_00790, MKK62_01540, MKK62_03760, MKK62_03785, MKK62_04710, MKK62_12665, MKK62_17475, MKK62_17565, MKK62_17810, MKK62_23510, MKK62_23970; short-chain 2-methylacyl-CoA dehydrogenase: MKK62_08100.
2-Methylprop-2-enoyl-CoA <=> (S)-3-Hydroxyisobutyryl-CoA. 2-Methylprop-2-enoyl-CoA + H2O <=> (S)-3-Hydroxyisobutyryl-CoA (R04224, EC 4.2.1.17). Catalysed by enoyl-CoA hydratase: MKK62_05530, MKK62_08115, MKK62_13755, MKK62_16910; 3-hydroxyacyl-CoA dehydrogenase / enoyl-CoA hydratase / 3-hydroxybutyryl-CoA epimerase: MKK62_04095.
(S)-3-Hydroxyisobutyrate <=> (S)-Methylmalonate semialdehyde. (S)-3-Hydroxyisobutyrate + NAD+ <=> (S)-Methylmalonate semialdehyde + NADH + H+ (R05066, EC 1.1.1.31). Catalysed by 3-hydroxyisobutyrate dehydrogenase: mmsB (MKK62_19780).
(S)-Methylmalonate semialdehyde <=> Propanoyl-CoA. (S)-Methylmalonate semialdehyde + CoA + NAD+ <=> Propanoyl-CoA + CO2 + NADH + H+ (R00935, EC 1.2.1.27). Catalysed by malonate-semialdehyde dehydrogenase (acetylating) / methylmalonate-semialdehyde dehydrogenase: MKK62_19770.
(S)-Methylmalonate semialdehyde <=> Methylmalonate. (S)-Methylmalonate semialdehyde + NAD+ + H2O <=> Methylmalonate + NADH + H+ (R03869, EC 1.2.1.3). Catalysed by aldehyde dehydrogenase (NAD+): MKK62_03035, MKK62_03920, MKK62_07530, MKK62_07965, MKK62_09395, MKK62_09580, MKK62_23075, MKK62_23535, MKK62_23890, MKK62_25490.
(S)-Methylmalonate semialdehyde <=> L-3-Aminoisobutanoate. L-3-Aminoisobutanoate + 2-Oxoglutarate <=> (S)-Methylmalonate semialdehyde + L-Glutamate (R04188, EC 2.6.1.22). Catalysed by 4-aminobutyrate aminotransferase / (S)-3-amino-2-methylpropionate transaminase / 5-aminovalerate transaminase: gabT.
2-Phenylacetamide <=> Phenylacetic acid. 2-Phenylacetamide + H2O <=> Phenylacetic acid + Ammonia (R02540, EC 3.5.1.4). Catalysed by amidase: MKK62_07045, MKK62_09010, MKK62_16100.
Phenylacetic acid <=> Phenylacetaldehyde. Phenylacetaldehyde + NAD+ + H2O <=> Phenylacetic acid + NADH + H+ (R02536, EC 1.2.1.39). Catalysed by phenylacetaldehyde dehydrogenase: MKK62_24445.
Benzene-1,2,4-triol <=> 2-Maleylacetate. Benzene-1,2,4-triol + Oxygen <=> 2-Maleylacetate (R03891, EC 1.13.11.37). Catalysed by hydroxyquinol 1,2-dioxygenase: MKK62_17300.
Benzene-1,2,4-triol <=> 3-Hydroxy-cis,cis-muconate. Benzene-1,2,4-triol + Oxygen <=> 3-Hydroxy-cis,cis-muconate (R04061, EC 1.13.11.37). Catalysed by hydroxyquinol 1,2-dioxygenase: MKK62_17300.
L-Phenylalanine <=> 2-Phenylacetamide. L-Phenylalanine + Oxygen <=> 2-Phenylacetamide + CO2 (R00698, EC 1.11.1.21). Catalysed by catalase-peroxidase: katG (MKK62_12810).
4-Hydroxyphenylacetaldehyde <=> 4-Hydroxyphenylacetate. 4-Hydroxyphenylacetaldehyde + NAD+ + H2O <=> 4-Hydroxyphenylacetate + NADH + H+ (R02695, EC 1.2.1.39). Catalysed by phenylacetaldehyde dehydrogenase: MKK62_24445.
4-Coumaryl alcohol <=> p-Hydroxyphenyl lignin (R04007, EC 1.11.1.21). Catalysed by catalase-peroxidase: katG.
Coniferyl alcohol <=> Guaiacyl lignin (R02596, EC 1.11.1.21). Catalysed by catalase-peroxidase: katG.
Sinapyl alcohol <=> Syringyl lignin (R03919, EC 1.11.1.21). Catalysed by catalase-peroxidase: katG.
Itaconate <=> Itaconyl-CoA. ATP + Itaconate + CoA <=> ADP + Orthophosphate + Itaconyl-CoA (R02404, EC 6.2.1.5). Catalysed by succinyl-CoA synthetase alpha subunit: sucD; succinyl-CoA synthetase beta subunit: sucC.
Itaconate <=> Itaconyl-CoA. Succinyl-CoA + Itaconate <=> Succinate + Itaconyl-CoA (R02407, EC 2.8.3.-). Catalysed by itaconate CoA-transferase: MKK62_03770.
D-Fructose 6-phosphate <=> D-Fructose 1,6-bisphosphate. Diphosphate + D-Fructose 6-phosphate <=> Orthophosphate + D-Fructose 1,6-bisphosphate (R00764, EC 2.7.1.90). Catalysed by ATP-dependent phosphofructokinase / diphosphate-dependent phosphofructokinase: MKK62_16630.
GTP <=> GMP. GTP + H2O <=> GMP + Diphosphate (R00426, EC 3.6.1.9). Catalysed by nucleoside triphosphate diphosphatase: MKK62_05330.
GTP <=> Guanosine 3'-diphosphate 5'-triphosphate. ATP + GTP <=> AMP + Guanosine 3'-diphosphate 5'-triphosphate (R00429, EC 2.7.6.5). Catalysed by GTP diphosphokinase / guanosine-3',5'-bis(diphosphate) 3'-diphosphatase: MKK62_14610.
Guanosine 3'-diphosphate 5'-triphosphate <=> Guanosine 3',5'-bis(diphosphate). Guanosine 3'-diphosphate 5'-triphosphate + H2O <=> Guanosine 3',5'-bis(diphosphate) + Orthophosphate (R03409, EC 3.6.1.11, 3.6.1.40). Catalysed by exopolyphosphatase / guanosine-5'-triphosphate,3'-diphosphate pyrophosphatase: MKK62_05355, MKK62_21305.
Guanosine 3',5'-bis(diphosphate) <=> GDP. Guanosine 3',5'-bis(diphosphate) + H2O <=> GDP + Diphosphate (R00336, EC 3.1.7.2). Catalysed by GTP diphosphokinase / guanosine-3',5'-bis(diphosphate) 3'-diphosphatase: MKK62_14610.
GDP <=> GTP. GTP + Pyruvate <=> GDP + Phosphoenolpyruvate (R00430, EC 2.7.1.40). Catalysed by pyruvate kinase: pyk.
GTP <=> 3',5'-Cyclic GMP. GTP <=> 3',5'-Cyclic GMP + Diphosphate (R00434, EC 4.6.1.1). Catalysed by adenylate cyclase: MKK62_02040, MKK62_07055, MKK62_07535, MKK62_11345, MKK62_19435, MKK62_19705, MKK62_25675.
Guanosine <=> Guanine. Guanosine + H2O <=> Guanine + D-Ribose (R01677, EC 3.2.2.1). Catalysed by purine nucleosidase: MKK62_19280.
Guanine <=> GMP. GMP + Diphosphate <=> Guanine + 5-Phospho-alpha-D-ribose 1-diphosphate (R01229, EC 2.4.2.8). Catalysed by hypoxanthine phosphoribosyltransferase: hpt (MKK62_02130).
Xanthosine <=> Xanthine. Xanthosine + H2O <=> Xanthine + D-Ribose (R02143, EC 3.2.2.1). Catalysed by purine nucleosidase: MKK62_19280.
Xanthine <=> Xanthosine 5'-phosphate. Xanthosine 5'-phosphate + Diphosphate <=> Xanthine + 5-Phospho-alpha-D-ribose 1-diphosphate (R02142, EC 2.4.2.8). Catalysed by hypoxanthine phosphoribosyltransferase: hpt.
Xanthosine 5'-phosphate <=> Xanthosine. Xanthosine 5'-phosphate + H2O <=> Xanthosine + Orthophosphate (R02719, EC 3.1.3.5). Catalysed by 5'-nucleotidase: MKK62_09060.
Xanthosine <=> Xanthine. Xanthosine + Orthophosphate <=> Xanthine + alpha-D-Ribose 1-phosphate (R02297, EC 2.4.2.1). Catalysed by purine-nucleoside phosphorylase: MKK62_18935.
1,7-Dimethylxanthine <=> 5-Acetylamino-6-formylamino-3-methyluracil (R07940, EC 2.3.1.5). Catalysed by arylamine N-acetyltransferase: MKK62_02425.
dGTP <=> dGMP. dGTP + H2O <=> dGMP + Diphosphate (R01855, EC 3.6.1.-). Catalysed by XTP/dITP diphosphohydrolase: rdgB (MKK62_07465).
dGTP <=> Deoxyguanosine. dGTP + H2O <=> Deoxyguanosine + Triphosphate (R01856, EC 3.1.5.1). Catalysed by dGTPase: MKK62_09065.
Deoxyguanosine <=> dGMP. dGMP + H2O <=> Deoxyguanosine + Orthophosphate (R01968, EC 3.1.3.5). Catalysed by 5'-nucleotidase: MKK62_09060.
Deoxyguanosine <=> Guanine. Deoxyguanosine + Orthophosphate <=> Guanine + 2-Deoxy-D-ribose 1-phosphate (R01969, EC 2.4.2.1). Catalysed by purine-nucleoside phosphorylase: MKK62_18935.
Dihydrofolate <=> Folate. Dihydrofolate + NAD+ <=> Folate + NADH + H+ (R02235, EC 1.5.1.3). Catalysed by dihydrofolate reductase: MKK62_15490.
Folate <=> Tetrahydrofolate. Tetrahydrofolate + 2 NAD+ <=> Folate + 2 NADH + 2 H+ (R00937, EC 1.5.1.3). Catalysed by dihydrofolate reductase: MKK62_15490.
Folinic acid <=> 5,10-Methenyltetrahydrofolate. ATP + Folinic acid + H+ <=> ADP + Orthophosphate + 5,10-Methenyltetrahydrofolate (R02301, EC 6.3.3.2). Catalysed by 5-formyltetrahydrofolate cyclo-ligase: MKK62_04780.
Tetrahydrofolate <=> 10-Formyltetrahydrofolate. L-Methionyl-tRNA + 10-Formyltetrahydrofolate <=> Tetrahydrofolate + N-Formylmethionyl-tRNA (R03940, EC 2.1.2.9). Catalysed by methionyl-tRNA formyltransferase: fmt (MKK62_14125).
Tetrahydrofolate <=> 5,10-Methenyltetrahydrofolate. 5'-Phosphoribosylglycinamide + 5,10-Methenyltetrahydrofolate + H2O <=> 5'-Phosphoribosyl-N-formylglycinamide + Tetrahydrofolate (R04326, EC 2.1.2.2). Catalysed by phosphoribosylglycinamide formyltransferase 1: purN.
Folate <=> Tetrahydrofolate. Tetrahydrofolate + 2 NADP+ <=> Folate + 2 NADPH + 2 H+ (R00940, EC 1.5.1.3). Catalysed by dihydrofolate reductase: MKK62_15490.
Dihydrofolate <=> Folate. Dihydrofolate + NADP+ <=> Folate + NADPH + H+ (R02236, EC 1.5.1.3). Catalysed by dihydrofolate reductase: MKK62_15490.
L-Methionine <=> Methanethiol. O-Acetyl-L-homoserine + Methanethiol <=> L-Methionine + Acetate (R00651, EC 2.5.1.49). Catalysed by O-acetylhomoserine (thiol)-lyase: MKK62_00665, MKK62_19095.
Thiosulfate <=> Sulfite. Thiosulfate + Cyanide ion <=> Sulfite + Thiocyanate (R01931, EC 2.8.1.1). Catalysed by thiosulfate/3-mercaptopyruvate sulfurtransferase: MKK62_03300, MKK62_04355, MKK62_18795.
Adenylyl sulfate <=> P1,P4-Bis(5'-adenosyl)tetraphosphate. Adenylyl sulfate + ATP <=> Sulfate + P1,P4-Bis(5'-adenosyl)tetraphosphate (R01618, EC 2.7.7.53). Catalysed by ATP adenylyltransferase: MKK62_14800.
AMP <=> Adenosine. ATP + Adenosine <=> ADP + AMP (R00185, EC 2.7.1.20). Catalysed by adenosine kinase: MKK62_10400.
Adenosine <=> Adenine. Adenosine + H2O <=> Adenine + D-Ribose (R01245, EC 3.2.2.1). Catalysed by purine nucleosidase: MKK62_19280.
Adenosine <=> Adenine. Adenosine + Orthophosphate <=> Adenine + alpha-D-Ribose 1-phosphate (R01561, EC 2.4.2.1). Catalysed by purine-nucleoside phosphorylase: MKK62_18935; purine-nucleoside/S-methyl-5'-thioadenosine phosphorylase / adenosine deaminase: pgeF.
AMP <=> Adenine. AMP + Diphosphate <=> Adenine + 5-Phospho-alpha-D-ribose 1-diphosphate (R00190, EC 2.4.2.7). Catalysed by adenine phosphoribosyltransferase: MKK62_14615.
P1,P4-Bis(5'-adenosyl)tetraphosphate <=> ADP. ADP + ATP <=> Orthophosphate + P1,P4-Bis(5'-adenosyl)tetraphosphate (R00126, EC 2.7.7.53). Catalysed by ATP adenylyltransferase: MKK62_14800.
ATP <=> AMP. ATP + H2O <=> AMP + Diphosphate (R00087, EC 3.6.1.9). Catalysed by nucleoside triphosphate diphosphatase: MKK62_05330.
ATP <=> 3',5'-Cyclic AMP. ATP <=> 3',5'-Cyclic AMP + Diphosphate (R00089, EC 4.6.1.1). Catalysed by adenylate cyclase: MKK62_02040, MKK62_07055, MKK62_07535, MKK62_11345, MKK62_19435, MKK62_19705, MKK62_25675.
dATP <=> dADP. dATP + Pyruvate <=> dADP + Phosphoenolpyruvate (R01138, EC 2.7.1.40). Catalysed by pyruvate kinase: pyk.
dADP <=> dAMP. ATP + dAMP <=> ADP + dADP (R01547, EC 2.7.4.3). Catalysed by adenylate kinase: MKK62_19860.
dAMP <=> Deoxyadenosine. dAMP + H2O <=> Deoxyadenosine + Orthophosphate (R02088, EC 3.1.3.5). Catalysed by 5'-nucleotidase: MKK62_09060.
Deoxyadenosine <=> Deoxyinosine. Deoxyadenosine + H2O <=> Deoxyinosine + Ammonia (R02556, EC 3.5.4.4). Catalysed by adenosine deaminase: MKK62_18975.
Deoxyadenosine <=> Adenine. Deoxyadenosine + Orthophosphate <=> Adenine + 2-Deoxy-D-ribose 1-phosphate (R02557, EC 2.4.2.1). Catalysed by purine-nucleoside phosphorylase: MKK62_18935.
Methanesulfonic acid <=> Sulfite. Methanesulfonic acid + Reduced FMN + Oxygen <=> FMN + Sulfite + H2O + Formaldehyde (R10206, EC 1.14.14.34, 1.14.14.5). Catalysed by alkanesulfonate monooxygenase: MKK62_20925, MKK62_26145.
Cob(I)yrinate a,c diamide <=> Adenosyl cobyrinate a,c diamide. Cob(I)yrinate a,c diamide + ATP <=> Adenosyl cobyrinate a,c diamide + Triphosphate (R05220, EC 2.5.1.17). Catalysed by cob(I)alamin adenosyltransferase: MKK62_07320, MKK62_23825; cob(I)alamin adenosyltransferase: cobO.
1-(5'-Phosphoribosyl)-5-amino-4-imidazolecarboxamide <=> 5-Amino-4-imidazolecarboxyamide. 1-(5'-Phosphoribosyl)-5-amino-4-imidazolecarboxamide + Diphosphate <=> 5-Amino-4-imidazolecarboxyamide + 5-Phospho-alpha-D-ribose 1-diphosphate (R04378, EC 2.4.2.7). Catalysed by adenine phosphoribosyltransferase: MKK62_14615.
Inosine <=> Hypoxanthine. Inosine + H2O <=> Hypoxanthine + D-Ribose (R01770, EC 3.2.2.1). Catalysed by purine nucleosidase: MKK62_19280.
Hypoxanthine <=> Deoxyinosine. Deoxyinosine + Orthophosphate <=> Hypoxanthine + 2-Deoxy-D-ribose 1-phosphate (R02748, EC 2.4.2.1). Catalysed by purine-nucleoside phosphorylase: MKK62_18935.
IMP <=> Hypoxanthine. IMP + Diphosphate <=> Hypoxanthine + 5-Phospho-alpha-D-ribose 1-diphosphate (R01132, EC 2.4.2.8). Catalysed by hypoxanthine phosphoribosyltransferase: hpt.
IMP <=> GMP. IMP + Ammonia + NADP+ <=> GMP + NADPH + H+ (R01134, EC 1.7.1.7). Catalysed by GMP reductase: MKK62_12280.
Dimethylallyl diphosphate <=> tRNA containing 6-isopentenyladenosine. Dimethylallyl diphosphate + tRNA adenine <=> Diphosphate + tRNA containing 6-isopentenyladenosine (R01122, EC 2.5.1.75). Catalysed by tRNA dimethylallyltransferase: miaA (MKK62_15315).
3-Methyl-2-oxobutanoic acid <=> L-Valine. L-Valine + Pyruvate <=> 3-Methyl-2-oxobutanoic acid + L-Alanine (R01215, EC 2.6.1.66). Catalysed by alanine-synthesizing transaminase: MKK62_22475.
3-Methyl-2-oxobutanoic acid <=> [Dihydrolipoyllysine-residue (2-methylpropanoyl)transferase] S-(2-methylpropanoyl)dihydrolipoyllysine. 3-Methyl-2-oxobutanoic acid + Enzyme N6-(lipoyl)lysine <=> [Dihydrolipoyllysine-residue (2-methylpropanoyl)transferase] S-(2-methylpropanoyl)dihydrolipoyllysine + CO2 (R01701, EC 1.2.4.4). Catalysed by 2-oxoisovalerate dehydrogenase E1 component: MKK62_25715.
2-Oxobutanoate <=> 2-(alpha-Hydroxypropyl)thiamine diphosphate. 2-Oxobutanoate + Thiamin diphosphate <=> 2-(alpha-Hydroxypropyl)thiamine diphosphate + CO2 (R10996, EC 1.2.4.4). Catalysed by 2-oxoisovalerate dehydrogenase E1 component: MKK62_25715.
2-(alpha-Hydroxypropyl)thiamine diphosphate <=> Enzyme N6-(S-propyldihydrolipoyl)lysine. 2-(alpha-Hydroxypropyl)thiamine diphosphate + Enzyme N6-(lipoyl)lysine <=> Enzyme N6-(S-propyldihydrolipoyl)lysine + Thiamin diphosphate (R10997, EC 1.2.4.4). Catalysed by 2-oxoisovalerate dehydrogenase E1 component: MKK62_25715.
(S)-3-Methyl-2-oxopentanoic acid <=> [Dihydrolipoyllysine-residue (2-methylpropanoyl)transferase] S-(2-methylbutanoyl)dihydrolipoyllysine. (S)-3-Methyl-2-oxopentanoic acid + Enzyme N6-(lipoyl)lysine <=> [Dihydrolipoyllysine-residue (2-methylpropanoyl)transferase] S-(2-methylbutanoyl)dihydrolipoyllysine + CO2 (R04225, EC 1.2.4.4). Catalysed by 2-oxoisovalerate dehydrogenase E1 component: MKK62_25715.
D-Fructose <=> D-Fructose 6-phosphate. ATP + D-Fructose <=> ADP + D-Fructose 6-phosphate (R00760, EC 2.7.1.4). Catalysed by fructokinase: MKK62_04450.
D-Fructose 1-phosphate <=> Glycerone phosphate. D-Fructose 1-phosphate <=> Glycerone phosphate + D-Glyceraldehyde (R02568, EC 4.1.2.13). Catalysed by fructose-bisphosphate aldolase, class I: MKK62_17245; fructose-bisphosphate aldolase, class II: fbaA.
alpha-D-Glucose <=> beta-D-Glucose (R01602, EC 5.1.3.3). Catalysed by aldose 1-epimerase: MKK62_22395.
beta-D-Glucose <=> beta-D-Glucose 6-phosphate. ATP + beta-D-Glucose <=> ADP + beta-D-Glucose 6-phosphate (R01600, EC 2.7.1.2). Catalysed by glucokinase: MKK62_20300.
beta-D-Glucose <=> beta-D-Glucose 6-phosphate. Polyphosphate + beta-D-Glucose <=> Polyphosphate + beta-D-Glucose 6-phosphate (R02187, EC 2.7.1.63). Catalysed by polyphosphate glucokinase: MKK62_15150.
CTP <=> CMP. CTP + H2O <=> CMP + Diphosphate (R00515, EC 3.6.1.9, 3.6.1.-). Catalysed by nucleoside triphosphate diphosphatase: MKK62_05330; nucleoside triphosphate pyrophosphatase: MKK62_18785.
CMP <=> Cytidine. CMP + H2O <=> Cytidine + Orthophosphate (R00511, EC 3.1.3.5). Catalysed by 5'-nucleotidase: MKK62_09060.
Cytidine <=> Uridine. Cytidine + H2O <=> Uridine + Ammonia (R01878, EC 3.5.4.5). Catalysed by cytidine deaminase: MKK62_18985.
Uracil <=> Pseudouridine 5'-phosphate. Uracil + D-Ribose 5-phosphate <=> Pseudouridine 5'-phosphate + H2O (R01055, EC 4.2.1.70). Catalysed by pseudouridylate synthase: MKK62_06145.
CDP <=> CMP. ATP + CMP <=> ADP + CDP (R00512, EC 2.7.4.25). Catalysed by CMP/dCMP kinase: cmk (MKK62_11790).
dCTP <=> dUTP. dCTP + H2O <=> dUTP + Ammonia (R02325, EC 3.5.4.13). Catalysed by dCTP deaminase: dcd (MKK62_22520).
dUDP <=> dUMP. ATP + dUMP <=> ADP + dUDP (R02098, EC 2.7.4.9). Catalysed by dTMP kinase: MKK62_09055, MKK62_18540.
L-Serine <=> L-Cysteine. L-Serine + Hydrogen sulfide <=> L-Cysteine + H2O (R00891, EC 4.2.1.22). Catalysed by cystathionine beta-synthase: MKK62_05580.
L-Serine <=> 5,10-Methylenetetrahydromethanopterin. L-Serine + 5,6,7,8-Tetrahydromethanopterin <=> 5,10-Methylenetetrahydromethanopterin + Glycine + H2O (R09099, EC 2.1.2.1). Catalysed by glycine hydroxymethyltransferase: MKK62_05670.
Chitobiose <=> N-Acetyl-D-glucosamine. Chitobiose + H2O <=> 2 N-Acetyl-D-glucosamine (R00022, EC 3.2.1.52). Catalysed by beta-N-acetylhexosaminidase: MKK62_22990.
Uroporphyrinogen I <=> Coproporphyrinogen I. Uroporphyrinogen I <=> Coproporphyrinogen I + 4 CO2 (R04972, EC 4.1.1.37). Catalysed by uroporphyrinogen decarboxylase: hemE.
Protoporphyrin <=> Magnesium protoporphyrin. ATP + Protoporphyrin + Magnesium cation + H2O <=> ADP + Orthophosphate + Magnesium protoporphyrin + 2 H+ (R03877, EC 6.6.1.1). Catalysed by magnesium chelatase subunit D: MKK62_08740; magnesium chelatase subunit I: MKK62_04670.
Heme <=> Heme O. Heme + H2O + trans,trans-Farnesyl diphosphate <=> Heme O + Diphosphate (R07411, EC 2.5.1.141). Catalysed by heme o synthase: MKK62_13920.
